One subsystem of Path2Models BMID000000141347, a genome-scale metabolic model of Idiomarina loihiensis (strain ATCC BAA-735 / DSM 15497 / L2-TR): 12 reactions and 11 genes.
The model assigns no subsystems; reactions are grouped by the KEGG pathway of their KEGG reaction, so a group may be only a fragment of its pathway. Arrows are two-way because the pipeline did not curate directions.

- L-cysteine zwitterion + [Enzyme]-cysteine <-> L-alanine zwitterion + [Enzyme]-S-sulfanylcysteine in the intracellular. L-cysteine:[ThiI] sulfurtransferase (EC 2.8.1.7), encoded by IL_RS00765 or IL_RS10480.
- [Enzyme]-S-sulfanylcysteine + C15813 <-> C15814 in the intracellular. R07461, encoded by thiI.
- 2-Methyl-4-amino-5-hydroxymethylpyrimidine diphosphate + ADP <-> ATP + 4-amino-2-methyl-5-phosphonatomethylpyrimidine(2-) in the intracellular. ATP:4-amino-2-methyl-5-phosphomethylpyrimidine phosphotransferase (EC 2.7.4.7), encoded by thiE.
- H(+) + ADP + 4-amino-2-methyl-5-phosphonatomethylpyrimidine(2-) <-> ATP + 4-amino-5-hydroxymethyl-2-methylpyrimidine in the intracellular. ATP:4-amino-5-hydroxymethyl-2-methylpyrimidine 5-phosphotransferase (EC 2.7.1.49), encoded by thiE.
- 4-amino-5-hydroxymethyl-2-methylpyrimidine <-> 5-amino-1-(5-phosphonato-D-ribosyl)imidazol-3-ium in the intracellular. R03472, encoded by thiC.
- H(+) + 2-Methyl-4-amino-5-hydroxymethylpyrimidine diphosphate + 4-methyl-5-(2-phosphonatooxyethyl)thiazole(2-) <-> diphosphate(3-) + thiamine(1+) monophosphate(2-) in the intracellular. 2-methyl-4-amino-5-hydroxymethylpyrimidine-diphosphate:4-methyl-5-(2-phosphoethyl)-thiazole 2-methyl-4-aminopyridine-5-methenyltransferase (EC 2.5.1.3), encoded by thiE or MetaCyc_GI0U_765_MONOMER.
- diphosphate(3-) + C15813 <-> C15810 + ATP in the intracellular. ATP:[ThiS] adenylyltransferase (EC 2.7.7.73), encoded by IL_RS03900.
- ATP + thiamine(1+) monophosphate(2-) <-> ADP + Thiamine diphosphate in the intracellular. ATP:thiamin-phosphate phosphotransferase (EC 2.7.4.16), encoded by thiL or MetaCyc_GI0U_2155_MONOMER.
- H2O + Thiamine diphosphate <-> H(+) + thiamine(1+) monophosphate(2-) + phosphate in the intracellular. Thiamin diphosphate phosphohydrolase (EC 3.6.1.15), encoded by thiL.
- H(+) + pyruvate + D-glyceraldehyde 3-phosphate <-> CO(2) + 1-deoxy-D-xylulose 5-phosphate(2-) in the intracellular. 1-Deoxy-D-xylulose-5-phosphate pyruvate-lyase (carboxylating) (EC 2.2.1.7), encoded by dxs or MetaCyc_GI0U_2153_MONOMER.
- H(+) + ADP + 4-methyl-5-(2-phosphonatooxyethyl)thiazole(2-) <-> ATP + 5-(2-hydroxyethyl)-4-methylthiazole in the intracellular. ATP:4-methyl-5-(2-hydroxyethyl)-thiazole 2-phosphotransferase (EC 2.7.1.50), no gene assigned.
- 2-(2-carboxy-4-methylthiazol-5-yl)ethyl phosphate <-> (R,Z)- 2-(2-carboxy-4-methylthiazol-5(2H)-ylidene)ethyl phosphate in the intracellular. 2-(2-carboxy-4-methylthiazol-5-yl)ethyl phosphate isomerase (EC 5.3.99.10), no gene assigned.

Genes: thiL, MetaCyc_GI0U_2155_MONOMER, thiI, IL_RS00765, IL_RS10480, IL_RS03900, thiC, thiE, MetaCyc_GI0U_765_MONOMER, dxs, MetaCyc_GI0U_2153_MONOMER

Subsystem: Thiamine metabolism